Folate biosynthesis in Shewanella loihica PV-4
Subsystem of KBase model GCF_000016065.1, a genome-scale metabolic model of Shewanella loihica PV-4. It holds 15 reactions and 14 genes.
The model file names no subsystems; reactions are grouped by the subsystem or pathway that their identifiers have in BiGG, VMH, KEGG or MetaCyc, so a group may be only a fragment of its pathway.

1. 5,6,7,8-tetrahydrobiopterin:NAD+ oxidoreductase (rxn01313_c0), EC 1.5.1.34, 1.6.99.7
   NADH + H+ + Dihydrobiopterin ⇌ NAD + Tetrahydrobiopterin  (cytosol)
   Genes: SHEW_RS03530

2. 5,6,7,8-tetrahydrobiopterin:NADP+ oxidoreductase (rxn01314_c0), EC 1.5.1.34
   NADPH + H+ + Dihydrobiopterin ⇌ NADP + Tetrahydrobiopterin  (cytosol)
   Genes: SHEW_RS03530

3. chorismate:L-glutamine aminotransferase (rxn01257_c0), EC 2.6.1.85
   L-Glutamine + Chorismate ⇌ L-Glutamate + ADC  (cytosol)
   Genes: SHEW_RS02960 or SHEW_RS11665 or SHEW_RS09850

4. 7,8-dihydropteroate:L-glutamate ligase (ADP-forming) (rxn01603_c0), EC 6.3.2.12, 6.3.2.17
   ATP + L-Glutamate + Dihydropteroate → ADP + Phosphate + H+ + Dihydrofolate  (cytosol)
   Genes: SHEW_RS11930

5. Tetrahydrofolate:L-glutamate gamma-ligase (ADP-forming) (rxn00689_c0), EC 6.3.2.17
   ATP + L-Glutamate + Tetrahydrofolate → ADP + Phosphate + H+ + THF-L-glutamate  (cytosol)
   Genes: SHEW_RS11930

6. 4-amino-4-deoxychorismate pyruvate-lyase (rxn03841_c0), EC 4.1.3.38
   ADC → Pyruvate + H+ + ABEE  (cytosol)
   Genes: SHEW_RS08190

7. 2-amino-4-hydroxy-6-hydroxymethyl-7,8-dihydropteridine-diphosphate:4-aminobenzoate 2-amino-4-hydroxydihydropteridine-6-methenyltransferase (rxn02201_c0), EC 2.5.1.15
   ABEE + 2-Amino-4-hydroxy-6-hydroxymethyl-7-8-dihydropteridinediphosphate → PPi + H+ + Dihydropteroate  (cytosol)
   Genes: SHEW_RS14630

8. 2-amino-4-hydroxy-6-hydroxymethyl-7,8-dihydropteridine:4-aminobenzoate 2-amino-4-hydroxydihydropteridine-6-methenyltransferase (rxn02200_c0), EC 2.5.1.15
   ABEE + 6-hydroxymethyl dihydropterin ⇌ H2O + Dihydropteroate  (cytosol)
   Genes: SHEW_RS14630

9. GTP 8,9-hydrolase (rxn00302_c0), EC 3.5.4.16
   H2O + GTP → Formamidopyrimidine nucleoside triphosphate  (cytosol)
   Genes: SHEW_RS18075

10. formamidopyrimidine nucleoside triphosphate amidohydrolase (rxn03419_c0), EC 3.5.4.16
   H2O + Formamidopyrimidine nucleoside triphosphate ⇌ Formate + H+ + 2,5-Diaminopyrimidine nucleoside triphosphate  (cytosol)
   Genes: SHEW_RS18075

11. 2,5-Diaminopyrimidine nucleoside triphosphate mutase (rxn03421_c0), EC 3.5.4.16
   2,5-Diaminopyrimidine nucleoside triphosphate ⇌ 2,5-Diamino-6-(5'-triphosphoryl-3',4'-trihydroxy-2'-oxopentyl)- amino-4-oxopyrimidine  (cytosol)
   Genes: SHEW_RS18075

12. 2-Amino-4-hydroxy-6-(erythro-1,2,3-trihydroxypropyl) dihydropteridine triphosphate hydrolase (rxn03174_c0), EC 3.5.4.16
   2,5-Diamino-6-(5'-triphosphoryl-3',4'-trihydroxy-2'-oxopentyl)- amino-4-oxopyrimidine → H2O + 7,8-Dihydroneopterin 3'-triphosphate  (cytosol)
   Genes: SHEW_RS18075

13. 2-Amino-4-hydroxy-6-(erythro-1,2,3-trihydroxypropyl) dihydropteridine triphosphate phosphohydrolase (alkaline optimum) (rxn03167_c0), EC 3.1.3.1
   3 H2O + 7,8-Dihydroneopterin 3'-triphosphate → 3 Phosphate + 3 H+ + Dihydroneopterin  (cytosol)
   Genes: SHEW_RS09190 and SHEW_RS05960 and SHEW_RS05955

14. 2-amino-4-hydroxy-6-(D-erythro-1,2,3-trihydroxypropyl)-7,8-dihydropteridine glycolaldehyde-lyase (rxn02504_c0), EC 4.1.2.25
   Dihydroneopterin ⇌ Glycolaldehyde + 6-hydroxymethyl dihydropterin  (cytosol)
   Genes: SHEW_RS05175

15. ATP:2-amino-4-hydroxy-6-hydroxymethyl-7,8-dihydropteridine 6'-pyrophosphotransferase (rxn02503_c0), EC 2.7.6.3
   ATP + 6-hydroxymethyl dihydropterin ⇌ AMP + H+ + 2-Amino-4-hydroxy-6-hydroxymethyl-7-8-dihydropteridinediphosphate  (cytosol)
   Genes: SHEW_RS16200 and SHEW_RS05180